# Metabolic pathways - Proteus sp. NMG38-2 (part 4 of 6)
KEGG pathway pron01100
Organism: Proteus sp. NMG38-2 (Prokaryotes > Bacteria > Enterobacteria > Proteus)
Derived from the reference map by orthology, which does not show that the pathway is active here.
Only part of this genome's gene assignments is listed here.

Glycolysis (Embden-Meyerhof pathway), glucose => pyruvate (module M00001, partly present):
4) D-Fructose 1,6-bisphosphate <=> Glycerone phosphate + D-Glyceraldehyde 3-phosphate. Reaction R01068 (fbaA, fbaB), as in step 7 of module M00003.
5) Glycerone phosphate <=> D-Glyceraldehyde 3-phosphate. Reaction R01015 (tpiA), as in step 6 of module M00003.
6) D-Glyceraldehyde 3-phosphate <=> 3-Phospho-D-glyceroyl phosphate. Reaction R01061 (gapA), as in step 5 of module M00003.
7) 3-Phospho-D-glyceroyl phosphate <=> 3-Phospho-D-glycerate. Reaction R01512 (pgk), as in step 4 of module M00003.
8) 3-Phospho-D-glycerate <=> 2-Phospho-D-glycerate. Reaction R01518 (gpmA, gpmB), as in step 3 of module M00003.
9) 2-Phospho-D-glycerate <=> Phosphoenolpyruvate. Reaction R00658 (eno), as in step 2 of module M00003.
10) Phosphoenolpyruvate <=> Pyruvate. ATP + Pyruvate <=> ADP + Phosphoenolpyruvate (R00200, EC 2.7.1.40). Catalysed by pyruvate kinase: pykF (LG402_08680), pyk (LG402_10685), pyk (LG402_17780).

Siroheme biosynthesis, glutamyl-tRNA => siroheme (module M00846, partly present):
1) L-Glutamyl-tRNA(Glu) <=> (S)-4-Amino-5-oxopentanoate. Reaction R04109 (hemA), as in step 2 of module M00121.
2) (S)-4-Amino-5-oxopentanoate <=> 5-Aminolevulinate. Reaction R02272.
3) 5-Aminolevulinate <=> Porphobilinogen. Reaction R00036 (hemB), as in step 4 of module M00121.
4) Porphobilinogen <=> Hydroxymethylbilane. Reaction R00084 (hemC), as in step 5 of module M00121.
5) Hydroxymethylbilane <=> Uroporphyrinogen III. Reaction R03165 (hemD), as in step 6 of module M00121.
6) Uroporphyrinogen III <=> Precorrin 2. 2 S-Adenosyl-L-methionine + Uroporphyrinogen III <=> 2 S-Adenosyl-L-homocysteine + Precorrin 2 (R03194, EC 2.1.1.107). Catalysed by uroporphyrin-III C-methyltransferase / precorrin-2 dehydrogenase / sirohydrochlorin ferrochelatase: cysG (LG402_11210), cysG (LG402_16810); uroporphyrin-III C-methyltransferase: hemX (LG402_01055).
7) Precorrin 2 <=> Sirohydrochlorin. Precorrin 2 + NAD+ <=> Sirohydrochlorin + NADH + H+ (R03947, EC 1.3.1.76). Catalysed by uroporphyrin-III C-methyltransferase / precorrin-2 dehydrogenase / sirohydrochlorin ferrochelatase: cysG.
8) Sirohydrochlorin <=> Siroheme. Siroheme + 2 H+ <=> Fe2+ + Sirohydrochlorin (R02864, EC 4.99.1.4). Catalysed by uroporphyrin-III C-methyltransferase / precorrin-2 dehydrogenase / sirohydrochlorin ferrochelatase: cysG.

Methylcitrate cycle (module M00982, partly present):
1) Oxaloacetate + Propanoyl-CoA <=> 2-Methylcitrate. Reaction R00931.
2) 2-Methylcitrate <=> 2-Methyl-trans-aconitate. Reaction R11263.
3) 2-Methyl-trans-aconitate <=> (Z)-But-2-ene-1,2,3-tricarboxylate. Reaction R11264.
4) (Z)-But-2-ene-1,2,3-tricarboxylate <=> (2S,3R)-3-Hydroxybutane-1,2,3-tricarboxylate. (2S,3R)-3-Hydroxybutane-1,2,3-tricarboxylate <=> (Z)-But-2-ene-1,2,3-tricarboxylate + H2O (R04425, EC 4.2.1.99). Catalysed by aconitate hydratase 2 / 2-methylisocitrate dehydratase: acnB; aconitate hydratase A / 2-methylisocitrate dehydratase: acnA.
5) (2S,3R)-3-Hydroxybutane-1,2,3-tricarboxylate <=> Succinate. (2S,3R)-3-Hydroxybutane-1,2,3-tricarboxylate <=> Pyruvate + Succinate (R00409, EC 4.1.3.30). Catalysed by isocitrate/methylisocitrate lyase: aceA.
6) Succinate <=> Fumarate. Reaction R02164 (sdhA, LG402_05580, sdhD, frdA, frdC, frdD), as in step 5 of module M00011.
7) Fumarate <=> (S)-Malate. Reaction R01082 (fumC), as in step 6 of module M00011.
8) (S)-Malate <=> Oxaloacetate. Reaction R00342 (mdh), as in step 6 of module M00012.

Guanine ribonucleotide biosynthesis, IMP => GDP,GTP (module M00050, partly present):
1) IMP <=> Xanthosine 5'-phosphate. Reaction R01130.
2) Xanthosine 5'-phosphate <=> GMP. ATP + Xanthosine 5'-phosphate + Ammonia <=> AMP + Diphosphate + GMP (R01230, EC 6.3.5.2). Catalysed by GMP synthase (glutamine-hydrolysing): guaA (LG402_11680). Alternatively: ATP + Xanthosine 5'-phosphate + L-Glutamine + H2O <=> AMP + Diphosphate + GMP + L-Glutamate (R01231, EC 6.3.5.2). Catalysed by GMP synthase (glutamine-hydrolysing): guaA.
3) GMP <=> GDP. ATP + GMP <=> ADP + GDP (R00332, EC 2.7.4.8). Catalysed by guanylate kinase: gmk (LG402_19335).
4) GDP <=> GTP. ATP + GDP <=> ADP + GTP (R00330, EC 2.7.4.6). Catalysed by nucleoside-diphosphate kinase: ndk.

Molybdenum cofactor biosynthesis, GTP => molybdenum cofactor (module M00880, partly present):
1) GTP <=> (8S)-3',8-Cyclo-7,8-dihydroguanosine 5'-triphosphate. GTP + S-Adenosyl-L-methionine + Reduced acceptor <=> (8S)-3',8-Cyclo-7,8-dihydroguanosine 5'-triphosphate + 5'-Deoxyadenosine + L-Methionine + Acceptor (R09394, EC 4.1.99.22). Catalysed by GTP 3',8-cyclase: moaA (LG402_05895).
2) (8S)-3',8-Cyclo-7,8-dihydroguanosine 5'-triphosphate <=> Precursor Z. (8S)-3',8-Cyclo-7,8-dihydroguanosine 5'-triphosphate + H2O <=> Precursor Z + Diphosphate (R11372, EC 4.6.1.17). Catalysed by cyclic pyranopterin monophosphate synthase: moaC (LG402_05900).
3) Precursor Z <=> Molybdopterin. Precursor Z + 2 Thiocarboxy-[sulfur-carrier protein] <=> Molybdopterin + 2 Sulfur-carrier protein (R09395, EC 2.8.1.12). Catalysed by molybdopterin synthase catalytic subunit: moaE (LG402_05910).
4) Molybdopterin <=> Adenylated molybdopterin. ATP + Molybdopterin <=> Diphosphate + Adenylated molybdopterin (R09726, EC 2.7.7.75). Catalysed by molybdopterin adenylyltransferase: mog (LG402_03175).
5) Adenylated molybdopterin <=> Molybdoenzyme molybdenum cofactor. Reaction R09735.

Ornithine-ammonia cycle (module M00978, partly present):
1) Ammonia <=> L-Glutamine. ATP + L-Glutamate + Ammonia <=> ADP + Orthophosphate + L-Glutamine (R00253, EC 6.3.1.2). Catalysed by glutamine synthetase: glnA (LG402_19405).
2) L-Glutamine <=> Carbamoyl phosphate. Reaction R00575 (carB, carA), as in step 1 of module M00051.
3) Carbamoyl phosphate <=> L-Citrulline. Carbamoyl phosphate + L-Ornithine <=> Orthophosphate + L-Citrulline (R01398, EC 2.1.3.3). Catalysed by ornithine carbamoyltransferase: argF (LG402_01655), argF (LG402_01945).
4) L-Citrulline <=> N-(L-Arginino)succinate. Reaction R01954.
5) N-(L-Arginino)succinate <=> L-Arginine. N-(L-Arginino)succinate <=> Fumarate + L-Arginine (R01086, EC 4.3.2.1). Catalysed by argininosuccinate lyase: argH (LG402_00530).
6) L-Arginine <=> CO2 + Ammonia. Reaction R13308.

Isoleucine biosynthesis, pyruvate => 2-oxobutanoate (module M00535, partly present):
1) Pyruvate <=> (R)-2-Methylmalate. Reaction R07399.
2) (R)-2-Methylmalate <=> 2-Methylmaleate. (R)-2-Methylmalate <=> 2-Methylmaleate + H2O (R03896, EC 4.2.1.35). Catalysed by 3-isopropylmalate/(R)-2-methylmalate dehydratase large subunit: leuC; 3-isopropylmalate/(R)-2-methylmalate dehydratase small subunit: leuD.
3) 2-Methylmaleate <=> D-erythro-3-Methylmalate. 2-Methylmaleate + H2O <=> D-erythro-3-Methylmalate (R03898, EC 4.2.1.35). Catalysed by 3-isopropylmalate/(R)-2-methylmalate dehydratase large subunit: leuC; 3-isopropylmalate/(R)-2-methylmalate dehydratase small subunit: leuD.
4) D-erythro-3-Methylmalate <=> 2-Oxobutanoate. 2-Oxobutanoate + CO2 + NADH + H+ <=> D-erythro-3-Methylmalate + NAD+ (R00994, EC 1.1.1.85). Catalysed by 3-isopropylmalate dehydrogenase: leuB.

Polyamine biosynthesis, arginine => agmatine => putrescine => spermidine (module M00133, partly present):
1) L-Arginine <=> Agmatine. L-Arginine <=> Agmatine + CO2 (R00566, EC 4.1.1.19). Catalysed by arginine decarboxylase: speA (LG402_15025).
2) Agmatine <=> Putrescine. Agmatine + H2O <=> Putrescine + Urea (R01157, EC 3.5.3.11). Catalysed by agmatinase: speB (LG402_15020).
3) New starting compound: S-Adenosyl-L-methionine <=> S-Adenosylmethioninamine. Reaction R00178.
4) S-Adenosylmethioninamine + Putrescine <=> Spermidine. Reaction R01920.

Acylglycerol degradation (module M00098, partly present):
1) Triacylglycerol <=> 1,2-Diacyl-sn-glycerol. Triacylglycerol + H2O <=> 1,2-Diacyl-sn-glycerol + Fatty acid (R02250, EC 3.1.1.3). Catalysed by triacylglycerol lipase: LG402_08280.
2) 1,2-Diacyl-sn-glycerol <=> 1-Acylglycerol. 1,2-Diacyl-sn-glycerol + H2O <=> 1-Acylglycerol + Fatty acid (R02687, EC 3.1.1.3). Catalysed by triacylglycerol lipase: LG402_08280.
3) 1-Acylglycerol <=> Glycerol. Reaction R01351.

C4-dicarboxylic acid cycle, NADP - malic enzyme type (module M00172, partly present):
1) Phosphoenolpyruvate <=> Oxaloacetate. Orthophosphate + Oxaloacetate <=> H2O + Phosphoenolpyruvate + CO2 (R00345, EC 4.1.1.31). Catalysed by phosphoenolpyruvate carboxylase: ppc (LG402_00465).
2) Oxaloacetate <=> (S)-Malate. Reaction R00343.
3) (S)-Malate <=> Pyruvate + CO2. (S)-Malate + NADP+ <=> Pyruvate + CO2 + NADPH + H+ (R00216, EC 1.1.1.40). Catalysed by malate dehydrogenase (oxaloacetate-decarboxylating)(NADP+): maeB (LG402_11715).
4) Pyruvate <=> Phosphoenolpyruvate. Reaction R00206.

Guanine ribonucleotide degradation, GMP => Urate (module M00959, partly present):
1) GMP <=> Guanosine. GMP + H2O <=> Guanosine + Orthophosphate (R01227, EC 3.1.3.5). Catalysed by 5'/3'-nucleotidase: surE (LG402_16770); 5'-nucleotidase / UDP-sugar diphosphatase: ushA (LG402_16475).
2) Guanosine <=> Guanine. Guanosine + Orthophosphate <=> Guanine + alpha-D-Ribose 1-phosphate (R02147, EC 2.4.2.1). Catalysed by purine-nucleoside phosphorylase: deoD (LG402_17830).
3) Guanine <=> Xanthine. Reaction R01676.
4) Xanthine <=> Urate. Reaction R02103 or R02107.

GDP-DDmanHep biosynthesis, sedoheptulose-7P => GDP-DDmanHep (module M01028, partly present):
1) Sedoheptulose 7-phosphate <=> D-glycero-alpha-D-manno-Heptose 7-phosphate (R09769, EC 5.3.1.28). Catalysed by D-sedoheptulose 7-phosphate isomerase: lpcA.
2) D-glycero-alpha-D-manno-Heptose 7-phosphate <=> D-glycero-alpha-D-manno-Heptose 1,7-bisphosphate. Reaction R09770.
3) D-glycero-alpha-D-manno-Heptose 1,7-bisphosphate <=> D-glycero-alpha-D-manno-Heptose 1-phosphate. D-glycero-alpha-D-manno-Heptose 1,7-bisphosphate + H2O <=> D-glycero-alpha-D-manno-Heptose 1-phosphate + Orthophosphate (R09771, EC 3.1.3.83). Catalysed by D-glycero-D-manno-heptose 1,7-bisphosphate phosphatase: gmhB.
4) D-glycero-alpha-D-manno-Heptose 1-phosphate <=> GDP-D-glycero-alpha-D-manno-heptose. Reaction R09772.

Further reactions:
  Acetyl-CoA <=> Malonyl-CoA. ATP + Acetyl-CoA + HCO3- <=> ADP + Orthophosphate + Malonyl-CoA (R00742, EC 6.4.1.2). Catalysed by acetyl-CoA carboxylase, biotin carboxylase subunit: accC (LG402_02635); acetyl-CoA carboxylase carboxyl transferase subunit beta: accD (LG402_13410); acetyl-CoA carboxylase biotin carboxyl carrier protein: accB (LG402_02640).
  3-Oxopropanoate <=> 3-Hydroxypropanoate. 3-Hydroxypropanoate + NADP+ <=> 3-Oxopropanoate + NADPH + H+ (R09289, EC 1.1.1.-). Catalysed by 3-hydroxy acid dehydrogenase / malonic semialdehyde reductase: ydfG (LG402_09300).
  3-Hydroxypropionyl-CoA <=> Propenoyl-CoA. 3-Hydroxypropionyl-CoA <=> Propenoyl-CoA + H2O (R03045, EC 4.2.1.17). Catalysed by 3-hydroxyacyl-CoA dehydrogenase / enoyl-CoA hydratase / 3-hydroxybutyryl-CoA epimerase: fadJ; 3-hydroxyacyl-CoA dehydrogenase / enoyl-CoA hydratase / 3-hydroxybutyryl-CoA epimerase / enoyl-CoA isomerase: fadB.
  Acetaldehyde <=> Acetyl-CoA. Acetaldehyde + CoA + NAD+ <=> Acetyl-CoA + NADH + H+ (R00228, EC 1.2.1.10). Catalysed by acetaldehyde dehydrogenase / alcohol dehydrogenase: adhE (LG402_11255).
  3-Oxo-OPC8-CoA <=> OPC6-CoA. OPC6-CoA + Acetyl-CoA <=> CoA + 3-Oxo-OPC8-CoA (R07891, EC 2.3.1.16). Catalysed by acetyl-CoA acyltransferase: fadA, fadI.
  3-Oxo-OPC6-CoA <=> OPC4-CoA. OPC4-CoA + Acetyl-CoA <=> CoA + 3-Oxo-OPC6-CoA (R07895, EC 2.3.1.16). Catalysed by acetyl-CoA acyltransferase: fadA, fadI.
  3-Oxo-OPC4-CoA <=> (+)-7-Isojasmonic acid CoA. (+)-7-Isojasmonic acid CoA + Acetyl-CoA <=> CoA + 3-Oxo-OPC4-CoA (R07899, EC 2.3.1.16). Catalysed by acetyl-CoA acyltransferase: fadA, fadI.
  2-Oxoglutarate <=> L-Glutamate. L-Glutamate + NADP+ + H2O <=> 2-Oxoglutarate + Ammonia + NADPH + H+ (R00248, EC 1.4.1.13, 1.4.1.4). Catalysed by glutamate dehydrogenase (NADP+): gdhA (LG402_20050); glutamate synthase (NADPH) large chain: gltB (LG402_02885).
  D-Erythrose 4-phosphate + Glycerone phosphate <=> Sedoheptulose 1,7-bisphosphate. Sedoheptulose 1,7-bisphosphate <=> Glycerone phosphate + D-Erythrose 4-phosphate (R01829, EC 4.1.2.13). Catalysed by fructose-bisphosphate aldolase, class II: fbaA; fructose-bisphosphate aldolase, class I: fbaB.
  L-Methionine <=> S-Adenosyl-L-methionine. Orthophosphate + Diphosphate + S-Adenosyl-L-methionine <=> ATP + L-Methionine + H2O (R00177, EC 2.5.1.6). Catalysed by S-adenosylmethionine synthetase: metK (LG402_15030).
  5'-Methylthioadenosine <=> 5-Methylthio-D-ribose. 5'-Methylthioadenosine + H2O <=> Adenine + 5-Methylthio-D-ribose (R01401, EC 3.2.2.9). Catalysed by adenosylhomocysteine nucleosidase: mtnN (LG402_04270).
  (S)-2-Hydroxyglutarate <=> 2-Oxoglutarate. (S)-2-Hydroxyglutarate + Quinone <=> 2-Oxoglutarate + Hydroquinone (R12217, EC 1.1.5.13). Catalysed by (S)-2-hydroxyglutarate dehydrogenase: lhgO (LG402_10970).
  L-Lysine <=> D-Lysine (R00460, EC 5.1.1.10). Catalysed by amino-acid racemase: alr (LG402_13305).
  Hydroxypyruvate <=> D-Glycerate. D-Glycerate + NAD+ <=> Hydroxypyruvate + NADH + H+ (R01388, EC 1.1.1.81). Catalysed by glyoxylate/hydroxypyruvate/2-ketogluconate reductase: ghrB (LG402_14520); glyoxylate/hydroxypyruvate reductase: ghrA (LG402_10830).
  D-Glycerate <=> 2-Phospho-D-glycerate. D-Glycerate + ATP <=> 2-Phospho-D-glycerate + ADP (R08572, EC 2.7.1.165). Catalysed by glycerate 2-kinase: LG402_02515.
  2-Phosphoglycolate <=> Glycolate. 2-Phosphoglycolate + H2O <=> Glycolate + Orthophosphate (R01334, EC 3.1.3.18). Catalysed by phosphoglycolate phosphatase: LG402_20155.
  Hydroxypyruvate <=> D-Glycerate. D-Glycerate + NADP+ <=> Hydroxypyruvate + NADPH + H+ (R01392, EC 1.1.1.79, 1.1.1.81). Catalysed by glyoxylate/hydroxypyruvate/2-ketogluconate reductase: ghrB; glyoxylate/hydroxypyruvate reductase: ghrA.
  Uridine <=> alpha-D-Ribose 1-phosphate. Uridine + Orthophosphate <=> Uracil + alpha-D-Ribose 1-phosphate (R01876, EC 2.4.2.3). Catalysed by uridine phosphorylase: udp (LG402_02075).
  D-Xylulose <=> D-Xylulose 5-phosphate. ATP + D-Xylulose <=> ADP + D-Xylulose 5-phosphate (R01639, EC 2.7.1.17). Catalysed by xylulokinase: xylB (LG402_09760).
  Cob(II)yrinate a,c diamide <=> Adenosyl cobyrinate a,c diamide. 2 ATP + 2 Cob(II)yrinate a,c diamide + [Reduced NADPH---hemoprotein reductase] <=> 2 Triphosphate + 2 Adenosyl cobyrinate a,c diamide + [Oxidized NADPH---hemoprotein reductase] (R12184, EC 2.5.1.17). Catalysed by cob(I)alamin adenosyltransferase: cobO (LG402_09085).
  5-Carboxy-2-pentenoyl-CoA <=> (3S)-3-Hydroxyadipyl-CoA. 5-Carboxy-2-pentenoyl-CoA + H2O <=> (3S)-3-Hydroxyadipyl-CoA (R06942, EC 4.2.1.17). Catalysed by 3-hydroxyacyl-CoA dehydrogenase / enoyl-CoA hydratase / 3-hydroxybutyryl-CoA epimerase: fadJ; 3-hydroxyacyl-CoA dehydrogenase / enoyl-CoA hydratase / 3-hydroxybutyryl-CoA epimerase / enoyl-CoA isomerase: fadB.
  (3S)-3-Hydroxyadipyl-CoA <=> 3-Oxoadipyl-CoA. (3S)-3-Hydroxyadipyl-CoA + NAD+ <=> 3-Oxoadipyl-CoA + NADH + H+ (R06941, EC 1.1.1.35). Catalysed by 3-hydroxyacyl-CoA dehydrogenase / enoyl-CoA hydratase / 3-hydroxybutyryl-CoA epimerase: fadJ; 3-hydroxyacyl-CoA dehydrogenase / enoyl-CoA hydratase / 3-hydroxybutyryl-CoA epimerase / enoyl-CoA isomerase: fadB.
  3-Oxoadipyl-CoA <=> Succinyl-CoA. Succinyl-CoA + Acetyl-CoA <=> CoA + 3-Oxoadipyl-CoA (R00829, EC 2.3.1.16). Catalysed by acetyl-CoA acyltransferase: fadA, fadI.
  3,4-Dihydroxy-L-phenylalanine <=> 4,5-seco-Dopa. 3,4-Dihydroxy-L-phenylalanine + Oxygen <=> 4,5-seco-Dopa (R08836, EC 1.13.11.-). Catalysed by 4,5-DOPA dioxygenase extradiol: ygiD (LG402_17365).
  Coproporphyrin III <=> Fe-coproporphyrin III. Fe-coproporphyrin III + 2 H+ <=> Coproporphyrin III + Fe2+ (R11329, EC 4.99.1.9). Catalysed by protoporphyrin/coproporphyrin ferrochelatase: hemH.
  Nicotinate D-ribonucleotide <=> Deamino-NAD+. ATP + Nicotinate D-ribonucleotide <=> Diphosphate + Deamino-NAD+ (R03005, EC 2.7.7.1, 2.7.7.18). Catalysed by nicotinate-nucleotide adenylyltransferase: nadD (LG402_05290); HTH-type transcriptional regulator, transcriptional repressor of NAD biosynthesis genes: nadR (LG402_17930).
  L-Leucine <=> 4-Methyl-2-oxopentanoate. L-Leucine + 2-Oxoglutarate <=> 4-Methyl-2-oxopentanoate + L-Glutamate (R01090, EC 2.6.1.42). Catalysed by branched-chain amino acid aminotransferase: LG402_00915.
  Pyruvate <=> L-Alanine. L-Alanine + 2-Oxoglutarate <=> Pyruvate + L-Glutamate (R00258, EC 2.6.1.2). Catalysed by alanine-synthesizing transaminase: LG402_13260.
  N-Acetyl-L-citrulline <=> L-Citrulline. N-Acetyl-L-citrulline + H2O <=> Acetate + L-Citrulline (R09107, EC 3.5.1.16). Catalysed by acetylornithine deacetylase: argE.
  Anthraniloyl-CoA <=> 2-Methylquinolin-4-ol. Anthraniloyl-CoA + 2 Malonyl-CoA <=> 2-Methylquinolin-4-ol + 3 CO2 + 3 CoA (R12049, EC 2.3.1.-). Catalysed by acyl carrier protein: acpP (LG402_07520).
  Indoleglycerol phosphate <=> Indole. Indoleglycerol phosphate <=> Indole + D-Glyceraldehyde 3-phosphate (R02340, EC 4.2.1.20). Catalysed by tryptophan synthase alpha chain: trpA (LG402_09040).
  Acetate <=> Acetyl-CoA. ATP + Acetate + CoA <=> AMP + Diphosphate + Acetyl-CoA (R00235, EC 6.2.1.1). Catalysed by acetyl-CoA synthetase: acs (LG402_20175).
  CO2 <=> Formate. CO2 + Hydrogen <=> Formate (R12754, EC 1.17.98.5). Catalysed by formate dehydrogenase (hydrogenase) / hydrogen-dependent carbon dioxide reductase: fdhF (LG402_02325), fdhF (LG402_19980).
  10-Formyltetrahydrofolate <=> 5,10-Methenyltetrahydrofolate. 5,10-Methenyltetrahydrofolate + H2O <=> 10-Formyltetrahydrofolate + H+ (R01655, EC 3.5.4.9). Catalysed by methylenetetrahydrofolate dehydrogenase (NADP+) / methenyltetrahydrofolate cyclohydrolase: folD (LG402_16355).
  5,10-Methenyltetrahydrofolate <=> 5,10-Methylenetetrahydrofolate. 5,10-Methylenetetrahydrofolate + NADP+ <=> 5,10-Methenyltetrahydrofolate + NADPH (R01220, EC 1.5.1.5). Catalysed by methylenetetrahydrofolate dehydrogenase (NADP+) / methenyltetrahydrofolate cyclohydrolase: folD.
  5,10-Methylenetetrahydrofolate <=> 5-Methyltetrahydrofolate. 5-Methyltetrahydrofolate + NAD+ <=> 5,10-Methylenetetrahydrofolate + NADH + H+ (R07168, EC 1.5.1.54). Catalysed by methylenetetrahydrofolate reductase (NADH): metF (LG402_19600).
  IMP <=> Inosine. IMP + H2O <=> Inosine + Orthophosphate (R01126, EC 3.1.3.5). Catalysed by 5'/3'-nucleotidase: surE; 5'-nucleotidase / UDP-sugar diphosphatase: ushA.
  AMP <=> Adenosine. AMP + H2O <=> Adenosine + Orthophosphate (R00183, EC 3.1.3.5). Catalysed by 5'/3'-nucleotidase: surE; 5'-nucleotidase / UDP-sugar diphosphatase: ushA.
  Inosine <=> Hypoxanthine. Inosine + Orthophosphate <=> Hypoxanthine + alpha-D-Ribose 1-phosphate (R01863, EC 2.4.2.1). Catalysed by purine-nucleoside phosphorylase: deoD.
  Thiamin monophosphate <=> Thiamine. Thiamin monophosphate + H2O <=> Thiamine + Orthophosphate (R02135, EC 3.1.3.1, 3.1.3.100). Catalysed by alkaline phosphatase: phoA; ribosome biogenesis GTPase / thiamine phosphate phosphatase: rsgA (LG402_01180).
  UDP-L-Ara4O <=> UDP-L-Ara4N. UDP-L-Ara4O + L-Glutamate <=> UDP-L-Ara4N + 2-Oxoglutarate (R07659, EC 2.6.1.87). Catalysed by UDP-4-amino-4-deoxy-L-arabinose-oxoglutarate aminotransferase: arnB (LG402_08510).
  UDP-L-Ara4FN <=> Undecaprenyl phosphate alpha-L-Ara4FN. UDP-L-Ara4FN + di-trans,poly-cis-Undecaprenyl phosphate <=> Undecaprenyl phosphate alpha-L-Ara4FN + UDP (R07661, EC 2.4.2.53). Catalysed by undecaprenyl-phosphate 4-deoxy-4-formamido-L-arabinose transferase: arnC (LG402_08515).
  L-Threonine <=> 2-Oxobutanoate. L-Threonine <=> 2-Oxobutanoate + Ammonia (R00996, EC 4.3.1.19). Catalysed by threonine dehydratase: ilvA (LG402_00925).
  S-Adenosyl-L-homocysteine <=> S-Ribosyl-L-homocysteine. S-Adenosyl-L-homocysteine + H2O <=> S-Ribosyl-L-homocysteine + Adenine (R00194, EC 3.2.2.9). Catalysed by adenosylhomocysteine nucleosidase: mtnN.
  7,8-Dihydroneopterin 3'-triphosphate <=> 6-Pyruvoyltetrahydropterin. 7,8-Dihydroneopterin 3'-triphosphate <=> 6-Pyruvoyltetrahydropterin + Triphosphate (R04286, EC 4.2.3.12). Catalysed by 6-pyruvoyltetrahydropterin/6-carboxytetrahydropterin synthase: queD.
  Indoleglycerol phosphate <=> L-Tryptophan. L-Serine + Indoleglycerol phosphate <=> L-Tryptophan + D-Glyceraldehyde 3-phosphate + H2O (R02722, EC 4.2.1.20). Catalysed by tryptophan synthase alpha chain: trpA.
  (2R)-3-Sulfolactate <=> 3-Sulfopyruvate. (2R)-3-Sulfolactate + NAD+ <=> 3-Sulfopyruvate + NADH + H+ (R07136, EC 1.1.1.37). Catalysed by malate dehydrogenase: mdh.
  O-Phospho-L-homoserine <=> L-Threonine. O-Phospho-L-homoserine + H2O <=> L-Threonine + Orthophosphate (R01466, EC 4.2.3.1). Catalysed by threonine synthase: thrC (LG402_03150).
  Reduced FMN <=> FMN. Reduced FMN + NAD+ <=> FMN + NADH + H+ (R05705, EC 1.5.1.36). Catalysed by flavin reductase (NADH): hpaC (LG402_04425).
  L-Serine <=> Pyruvate. L-Serine <=> Pyruvate + Ammonia (R00220, EC 4.3.1.19). Catalysed by threonine dehydratase: ilvA.
  8-Amino-7-(carboxyamino)nonanoate <=> Dethiobiotin. 8-Amino-7-(carboxyamino)nonanoate + ATP <=> Dethiobiotin + ADP + Orthophosphate (R12934, EC 6.3.3.3). Catalysed by dethiobiotin synthetase: bioD.
  Decaprenol phosphate + UDP-N-acetyl-D-glucosamine <=> GlcNAc-pyrophosphoryldecaprenol. UDP-N-acetyl-D-glucosamine + Decaprenol phosphate <=> UMP + GlcNAc-pyrophosphoryldecaprenol (R12075, EC 2.7.8.35). Catalysed by UDP-GlcNAc:undecaprenyl-phosphate/decaprenyl-phosphate GlcNAc-1-phosphate transferase: wecA (LG402_00965).
  1D-myo-Inositol 3-phosphate <=> myo-Inositol. 1D-myo-Inositol 3-phosphate + H2O <=> myo-Inositol + Orthophosphate (R01187, EC 3.1.3.25). Catalysed by myo-inositol-1(or 4)-monophosphatase: suhB (LG402_13920).
  6-Phospho-D-gluconate <=> 2-Dehydro-3-deoxy-6-phospho-D-gluconate. 6-Phospho-D-gluconate <=> 2-Dehydro-3-deoxy-6-phospho-D-gluconate + H2O (R02036, EC 4.2.1.12). Catalysed by phosphogluconate dehydratase: edd (LG402_18795).
  sn-Glycerol 3-phosphate <=> 1-Acyl-sn-glycerol 3-phosphate. sn-Glycerol 3-phosphate + Acyl-CoA <=> 1-Acyl-sn-glycerol 3-phosphate + CoA (R00851, EC 2.3.1.15). Catalysed by glycerol-3-phosphate O-acyltransferase: plsB (LG402_18750).
  1-Acyl-sn-glycerol 3-phosphate <=> Phosphatidate. Phosphatidate + CoA <=> 1-Acyl-sn-glycerol 3-phosphate + Acyl-CoA (R02241, EC 2.3.1.51). Catalysed by 1-acyl-sn-glycerol-3-phosphate acyltransferase: LG402_17315.
  UDP-2-acetamido-2,6-dideoxy-beta-L-talose <=> UDP-N-acetyl-beta-L-fucosamine (R10676, EC 5.1.3.28). Catalysed by UDP-N-acetyl-L-fucosamine synthase: wecB (LG402_00275).
  (S)-1-Pyrroline-5-carboxylate <=> L-Proline. L-Proline + NAD+ <=> (S)-1-Pyrroline-5-carboxylate + NADH + H+ (R01248, EC 1.5.1.2). Catalysed by pyrroline-5-carboxylate reductase: proC.
  4-Amino-5-hydroxymethyl-2-methylpyrimidine diphosphate + 4-Methyl-5-(2-phosphooxyethyl)thiazole <=> Thiamin monophosphate. 4-Amino-5-hydroxymethyl-2-methylpyrimidine diphosphate + 4-Methyl-5-(2-phosphooxyethyl)thiazole <=> Diphosphate + Thiamin monophosphate (R03223, EC 2.5.1.3). Catalysed by thiamine-phosphate pyrophosphorylase: thiE.
  1,6-Anhydro-N-acetyl-beta-muramate <=> N-Acetylmuramic acid 6-phosphate. ATP + 1,6-Anhydro-N-acetyl-beta-muramate + H2O <=> ADP + N-Acetylmuramic acid 6-phosphate (R12755, EC 2.7.1.170). Catalysed by anhydro-N-acetylmuramic acid kinase: anmK (LG402_08790).
  Prephenate <=> 3-(4-Hydroxyphenyl)pyruvate. Prephenate + NAD+ <=> 3-(4-Hydroxyphenyl)pyruvate + CO2 + NADH + H+ (R01728, EC 1.3.1.12). Catalysed by chorismate mutase / prephenate dehydrogenase: tyrA.
  alpha-D-Glucose 6-phosphate <=> D-Glucose 1-phosphate. D-Glucose 1-phosphate <=> alpha-D-Glucose 6-phosphate (R00959, EC 5.4.2.2). Catalysed by phosphoglucomutase: pgm.
  L-Ornithine <=> D-Ornithine (R00672, EC 5.1.1.10). Catalysed by amino-acid racemase: alr.
  L-Arogenate <=> L-Phenylalanine. L-Arogenate <=> L-Phenylalanine + H2O + CO2 (R00691, EC 4.2.1.51). Catalysed by chorismate mutase / prephenate dehydratase: pheA.
  N-Acetyl-D-glucosamine <=> N-Acetyl-D-glucosamine 6-phosphate. ATP + N-Acetyl-D-glucosamine <=> ADP + N-Acetyl-D-glucosamine 6-phosphate (R01201, EC 2.7.1.59). Catalysed by N-acetylglucosamine kinase: nagK (LG402_20425).
  UDP-glucuronate <=> UDP-D-galacturonate (R01385, EC 5.1.3.6). Catalysed by UDP-glucuronate 4-epimerase: LG402_00310.
  UDP-N-acetyl-alpha-D-glucosamine <=> UDP-N-acetyl-D-mannosamine (R00420, EC 5.1.3.14). Catalysed by UDP-N-acetylglucosamine 2-epimerase (non-hydrolysing): wecB (LG402_00975).
  Ubiquinone + NADH + H+ => Ubiquinol + NAD+. Ubiquinone + NADH + H+ + 4 H+ <=> Ubiquinol + NAD+ + 4 H+ (R11945, EC 7.1.1.2). Catalysed by NADH-quinone oxidoreductase subunit E: nuoE (LG402_13235); NADH-quinone oxidoreductase subunit F: nuoF (LG402_13230); NADH-quinone oxidoreductase subunit G: nuoG (LG402_13225); NADH-quinone oxidoreductase subunit H: nuoH (LG402_13220); NADH-quinone oxidoreductase subunit I: nuoI (LG402_13215); NADH-quinone oxidoreductase subunit J: nuoJ (LG402_13210); NADH-quinone oxidoreductase subunit K: nuoK (LG402_13205); NADH-quinone oxidoreductase subunit L: nuoL (LG402_13200); NADH-quinone oxidoreductase subunit M: nuoM (LG402_13195); NADH-quinone oxidoreductase subunit N: nuoN (LG402_13190).
  D-Ribose 5-phosphate <=> 5-Phospho-alpha-D-ribose 1-diphosphate. ATP + D-Ribose 5-phosphate <=> AMP + 5-Phospho-alpha-D-ribose 1-diphosphate (R01049, EC 2.7.6.1). Catalysed by ribose-phosphate pyrophosphokinase: prs (LG402_10885).
  2-Oxoadipate <=> Glutaryl-CoA. 2-Oxoadipate + CoA + NAD+ <=> Glutaryl-CoA + CO2 + NADH + H+ (R01933, EC 1.2.1.-). Catalysed by dihydrolipoyl dehydrogenase: lpdA; 2-oxoglutarate dehydrogenase E2 component (dihydrolipoamide succinyltransferase): odhB.
  Malonyl-[acyl-carrier protein] + Hexadecanoyl-[acp] <=> 3-Oxostearoyl-[acp]. Hexadecanoyl-[acp] + Malonyl-[acyl-carrier protein] <=> 3-Oxostearoyl-[acp] + Acyl-carrier protein + CO2 (R07762, EC 2.3.1.179, 2.3.1.41). Catalysed by 3-oxoacyl-[acyl-carrier-protein] synthase I: fabB; 3-oxoacyl-[acyl-carrier-protein] synthase II: fabF.
  (2E)-Octadecenoyl-[acp] <=> Octadecanoyl-[acyl-carrier protein]. (2E)-Octadecenoyl-[acp] + NADH + H+ <=> Octadecanoyl-[acyl-carrier protein] + NAD+ (R07765, EC 1.3.1.9). Catalysed by enoyl-[acyl-carrier protein] reductase I: fabI.
  CoA <=> Acyl-carrier protein. CoA + Apo-[acyl-carrier protein] <=> Adenosine 3',5'-bisphosphate + Acyl-carrier protein (R01625, EC 2.7.8.7). Catalysed by holo-[acyl-carrier protein] synthase: acpS (LG402_14080).
  Pantetheine 4'-phosphate <=> Dephospho-CoA. Dephospho-CoA + H2O <=> Pantetheine 4'-phosphate + AMP (R03036, EC 3.6.1.9). Catalysed by nucleoside triphosphate diphosphatase: mazG (LG402_04300).
  (S)-3-Hydroxybutanoyl-CoA <=> (R)-3-Hydroxybutanoyl-CoA (R03276, EC 5.1.2.3). Catalysed by 3-hydroxyacyl-CoA dehydrogenase / enoyl-CoA hydratase / 3-hydroxybutyryl-CoA epimerase: fadJ; 3-hydroxyacyl-CoA dehydrogenase / enoyl-CoA hydratase / 3-hydroxybutyryl-CoA epimerase / enoyl-CoA isomerase: fadB.
  Propanoyl-CoA <=> Propanoyl phosphate. Propanoyl-CoA + Orthophosphate <=> Propanoyl phosphate + CoA (R00921, EC 2.3.1.8). Catalysed by phosphate acetyltransferase: pta.
  Propanoyl-CoA <=> 2-Methylacetoacetyl-CoA. Propanoyl-CoA + Acetyl-CoA <=> CoA + 2-Methylacetoacetyl-CoA (R00927, EC 2.3.1.16). Catalysed by acetyl-CoA acyltransferase: fadA, fadI.
  Fumarate <=> L-Aspartate. L-Aspartate <=> Fumarate + Ammonia (R00490, EC 4.3.1.1). Catalysed by aspartate ammonia-lyase: aspA (LG402_18100).
  L-Glutamate <=> L-Glutamine. L-Glutamine + H2O <=> L-Glutamate + Ammonia (R00256, EC 3.5.1.2, 6.3.5.5). Catalysed by glutaminase: glsB (LG402_04715); carbamoyl-phosphate synthase large subunit: carB; carbamoyl-phosphate synthase small subunit: carA.
  L-Glutamate <=> D-Glutamate (R00260, EC 5.1.1.3). Catalysed by glutamate racemase: murI (LG402_00565).
  2-Oxoglutarate <=> L-Glutamate. 2 L-Glutamate + NADP+ <=> L-Glutamine + 2-Oxoglutarate + NADPH + H+ (R00114, EC 1.4.1.13). Catalysed by glutamate synthase (NADPH) large chain: gltB.
  L-Glutamate <=> (S)-1-Pyrroline-5-carboxylate. (S)-1-Pyrroline-5-carboxylate + NAD+ + 2 H2O <=> L-Glutamate + NADH + H+ (R00707, EC 1.2.1.88). Catalysed by RHH-type transcriptional regulator, proline utilization regulon repressor / proline dehydrogenase / delta 1-pyrroline-5-carboxylate dehydrogenase: putA.
  Glyoxylate <=> Glycolate. Glycolate + NADP+ <=> Glyoxylate + NADPH + H+ (R00465, EC 1.1.1.79). Catalysed by glyoxylate/hydroxypyruvate/2-ketogluconate reductase: ghrB; glyoxylate/hydroxypyruvate reductase: ghrA.
  L-erythro-4-Hydroxyglutamate <=> L-1-Pyrroline-3-hydroxy-5-carboxylate. L-1-Pyrroline-3-hydroxy-5-carboxylate + NAD+ + 2 H2O <=> L-erythro-4-Hydroxyglutamate + NADH + H+ (R04444, EC 1.2.1.88). Catalysed by RHH-type transcriptional regulator, proline utilization regulon repressor / proline dehydrogenase / delta 1-pyrroline-5-carboxylate dehydrogenase: putA.
  L-erythro-4-Hydroxyglutamate <=> L-1-Pyrroline-3-hydroxy-5-carboxylate. L-1-Pyrroline-3-hydroxy-5-carboxylate + NADP+ + 2 H2O <=> L-erythro-4-Hydroxyglutamate + NADPH + H+ (R04445, EC 1.2.1.88). Catalysed by RHH-type transcriptional regulator, proline utilization regulon repressor / proline dehydrogenase / delta 1-pyrroline-5-carboxylate dehydrogenase: putA.
  L-erythro-4-Hydroxyglutamate <=> L-4-Hydroxyglutamate semialdehyde. L-erythro-4-Hydroxyglutamate + NADH + H+ <=> L-4-Hydroxyglutamate semialdehyde + NAD+ + H2O (R05051, EC 1.2.1.88). Catalysed by RHH-type transcriptional regulator, proline utilization regulon repressor / proline dehydrogenase / delta 1-pyrroline-5-carboxylate dehydrogenase: putA.
  Pyridoxine <=> Pyridoxine phosphate. ATP + Pyridoxine <=> ADP + Pyridoxine phosphate (R01909, EC 2.7.1.35). Catalysed by pyridoxine kinase: pdxY (LG402_08805).
  L-Threonine <=> L-2-Amino-3-oxobutanoic acid. L-Threonine + NAD+ <=> L-2-Amino-3-oxobutanoic acid + NADH + H+ (R01465, EC 1.1.1.103). Catalysed by threonine 3-dehydrogenase: tdh (LG402_00205).
  Ammonia <=> Hydroxylamine. Ammonia + NAD+ + H2O <=> Hydroxylamine + NADH + H+ (R00143, EC 1.7.99.1). Catalysed by hydroxylamine reductase: hcp (LG402_15100).
  Acetate <=> Acetyl adenylate. ATP + Acetate <=> Diphosphate + Acetyl adenylate (R00316, EC 6.2.1.1). Catalysed by acetyl-CoA synthetase: acs.
